Path2Models BMID000000142205: Galactose metabolism
Organism: Chlamydia trachomatis L2b/795
5 reactions and 2 genes.
The model assigns no subsystems; reactions are grouped by the KEGG pathway of their KEGG reaction, so a group may be only a fragment of its pathway. Arrows are two-way because the pipeline did not curate directions.

1. ATP:D-tagatose-6-phosphate 1-phosphotransferase (MNXR4173_i), EC 2.7.1.11, 2.7.1.144, 2.7.1.145, 2.7.1.56
   H(+) + D-tagatose 1,6-bisphosphate + ADP ⇌ ATP + D-tagatofuranose 6-phosphate(2-)  (intracellular)
   Genes: L2B795_00207
   KEGG R03236

2. CTP:D-Tagatose 6-phosphate 1-phosphotransferase (MNXR59463_i), EC 2.7.1.11
   2 H(+) + D-tagatose 1,6-bisphosphate + CDP ⇌ CTP(3-) + D-tagatofuranose 6-phosphate(2-)  (intracellular)
   Genes: L2B795_00207
   KEGG R03237

3. UTP:D-Tagatose 6-phosphate 1-phosphotransferase (MNXR59464_i), EC 2.7.1.11
   2 H(+) + D-tagatose 1,6-bisphosphate + UDP ⇌ UTP (3-) + D-tagatofuranose 6-phosphate(2-)  (intracellular)
   Genes: L2B795_00207
   KEGG R03238

4. ITP:D-Tagatose 6-phosphate 1-phosphotransferase (MNXR59465_i), EC 2.7.1.11
   2 H(+) + D-tagatose 1,6-bisphosphate + IDP ⇌ ITP(3-) + D-tagatofuranose 6-phosphate(2-)  (intracellular)
   Genes: L2B795_00207
   KEGG R03239

5. alpha-D-Glucose 1-phosphate 1,6-phosphomutase (MNXR34277_i), EC 5.4.2.10, 5.4.2.2, 5.4.2.5, 5.4.2.6, 5.4.2.8
   alpha-D-glucose 6-phosphate(2-) ⇌ alpha-D-glucose 1-phosphate(2-)  (intracellular)
   Genes: MetaCyc_GJU4_309_MONOMER
   KEGG R00959

Genes: L2B795_00207, MetaCyc_GJU4_309_MONOMER